One subsystem of AGORA2 Streptococcus pneumoniae GA17328, a genome-scale metabolic model of Streptococcus pneumoniae GA17328, version 2.01: 14 reactions and 10 genes.

- 5-Deoxyadenosine + H2O -> 5-deoxyribose + Adenine in the cytosol. 5-deoxyadenosine nuclosidase, no gene assigned.
- S-Adenosyl-L-methionine + H+ -> S-Adenosylmethioninamine + CO2 in the cytosol. Adenosylmethionine Decarboxylase (EC 4.1.1.50), no gene assigned.
- L-arginine + H2O -> L-citrulline + Ammonium in the cytosol. Arginine deiminase (EC 3.5.3.6), encoded by SPAR49_RS14365.
- L-arginine + H+ -> agmatinium(2+) + CO2 in the cytosol. arginine decarboxylase (EC 4.1.1.19), encoded by SPAR49_RS08340.
- agmatinium(2+) + H2O -> N-Carbamoylputrescine + Ammonium in the cytosol. Agmantine deiminase (EC 3.5.3.12), encoded by SPAR49_RS08370.
- ATP + CO2 + Ammonium <-> ADP + Carbamoyl phosphate + 2 H+ in the cytosol. Carbamate kinase (EC 2.7.2.2), encoded by SPAR49_RS14375.
- 2-Oxoglutarate + erythro-4-hydroxy-L-glutamate(1-) -> 4-hydroxy-2-oxoglutarate(2-) + L-glutamate in the cytosol. L-Erythro-4-Hydroxyglutamate:2-Oxoglutarate Aminotransferase (EC 2.6.1.1), encoded by SPAR49_RS11130.
- 4-hydroxy-2-oxoglutarate(2-) <-> glyoxylate + Pyruvate in the cytosol. 2-dehydro-3-deoxy-phosphogluconate aldolase (EC 4.1.2.14), encoded by SPAR49_RS05585 and SPAR49_RS05585.
- ATP + L-glutamate -> ADP + L-Glutamate 5-phosphate in the cytosol. glutamate 5-kinase (EC 2.7.2.11), encoded by 760790.3.981.peg.
- L-Glutamate 5-phosphate + H+ + NADPH <-> L-Glutamate 5-semialdehyde + NADP+ + phosphate in the cytosol. Glutamate-5-semialdehyde dehydrogenase, reversible (EC 1.2.1.41), encoded by 760790.3.982.peg.
- 5-Methylthioadenosine + H2O -> 5-Methylthio-D-ribose + Adenine in the cytosol. methylthioadenosine nucleosidase (EC 3.2.2.16), encoded by SPAR49_RS08710 and SPAR49_RS08710.
- 2-Oxoglutarate + Ornithine -> L-Glutamate 5-semialdehyde + L-glutamate in the cytosol. ornithine transaminase (EC 2.6.1.13), no gene assigned.
- NADP+ + L-proline <-> 1-Pyrroline-5-carboxylate + 2 H+ + NADPH in the cytosol. L-ProlineNADP+ 5-oxidoreductase (EC 1.5.1.2), encoded by SPAR49_RS08425.
- NAD+ + L-proline -> 1-Pyrroline-5-carboxylate + 2 H+ + NADH in the cytosol. L-ProlineNAD+ 5-Oxidoreductase (EC 1.5.1.2, 1.5.99.8), encoded by SPAR49_RS08425.

Subsystem: Arginine and proline metabolism